1502.338 (emmamglass/PATHGENN): genome-scale metabolic model of Clostridium perfringens
File 1502.338.sbml in the GitHub repository emmamglass/PATHGENN.

The model has 1054 reactions, 1116 metabolites and 923 genes. Metabolites by compartment: cytosol 1067, extracellular 49.
The model file names no subsystems; reactions are grouped by the subsystem or pathway that their identifiers have in BiGG, VMH, KEGG or MetaCyc, so a group may be only a fragment of its pathway.

Subsystems (reactions, genes):
- Reactions with no subsystem: 101, 141
- Purine metabolism: 87, 101
- Pyrimidine metabolism: 65, 61
- Exchange and demand reactions: 50, 0
- Transport: 42, 0
- Porphyrin and chlorophyll metabolism: 37, 44
- Fatty acid biosynthesis: 36, 19
- Cysteine and methionine metabolism: 26, 34
- Arginine and proline metabolism: 25, 31
- Galactose metabolism: 25, 33
- Glycolysis / Gluconeogenesis: 25, 39
- Metabolism of xenobiotics by cytochrome P450: 20, 2
- Nicotinate and nicotinamide metabolism: 18, 23
- Alanine, aspartate and glutamate metabolism: 17, 27
- Pentose phosphate pathway: 17, 24
- Amino sugar and nucleotide sugar metabolism: 16, 24
- Glycerophospholipid metabolism: 16, 26
- One carbon pool by folate: 16, 12
- Fructose and mannose metabolism: 15, 33
- Starch and sucrose metabolism: 15, 24
- Ubiquinone and other terpenoid-quinone biosynthesis: 15, 16
- Terpenoid backbone biosynthesis: 14, 12
- Glycerolipid metabolism: 13, 27
- Folate biosynthesis: 13, 15
- Glycine, serine and threonine metabolism: 13, 17
- Phenylalanine, tyrosine and tryptophan biosynthesis: 12, 15
- Lysine biosynthesis: 11, 19
- Valine, leucine and isoleucine degradation: 11, 6
- Methane metabolism: 10, 14
- Pyruvate metabolism: 10, 19
- Pantothenate and CoA biosynthesis: 10, 7
- Phenylalanine metabolism: 10, 15
- Tryptophan metabolism: 9, 7
- Drug metabolism - other enzymes: 9, 13
- Propanoate metabolism: 9, 15
- Thiamine metabolism: 9, 12
- Selenocompound metabolism: 8, 21
- Peptidoglycan biosynthesis: 8, 11
- Fatty Acid Degradation: 8, 12
- Glutathione metabolism: 7, 10
- Nitrogen metabolism: 7, 16
- Chloroalkane and chloroalkene degradation: 7, 7
- Pentose and glucuronate interconversions: 7, 9
- Riboflavin metabolism: 6, 14
- Sulfur metabolism: 6, 7
- Glyoxylate and dicarboxylate metabolism: 6, 7
- Butanoate metabolism: 6, 6
- Inositol phosphate metabolism: 5, 6
- Chlorocyclohexane and chlorobenzene degradation: 5, 2
- Sphingolipid metabolism: 4, 15
- Taurine and hypotaurine metabolism: 4, 6
- Histidine metabolism: 4, 8
- Biotin metabolism: 4, 5
- Primary bile acid biosynthesis: 4, 2
- Monoterpenoid biosynthesis: 4, 1
- D-Glutamine and D-glutamate metabolism: 4, 6
- Aminobenzoate degradation: 3, 4
- fatty acid beta-oxidation II (peroxisome): 3, 4
- Benzoate degradation: 3, 4
- beta-Alanine metabolism: 3, 3
- Nitrotoluene degradation: 3, 1
- Vitamin B6 metabolism: 3, 1
- Ascorbate and aldarate metabolism: 2, 9
- Arachidonic acid metabolism: 2, 2
- Aminoacyl-tRNA biosynthesis: 2, 2
- Naphthalene degradation: 2, 4
- Tyrosine metabolism: 2, 4
- D-Alanine metabolism: 2, 5
- Streptomycin biosynthesis: 2, 7
- molybdenum cofactor biosynthesis: 2, 6
- Ether lipid metabolism: 2, 2
- Phenylpropanoid biosynthesis: 2, 2
- Lipopolysaccharide biosynthesis: 2, 2
- Carbon fixation in photosynthetic organisms: 2, 5
- Styrene degradation: 2, 2
- Limonene and pinene degradation: 2, 2
- Biosynthesis of type II polyketide products: 2, 1
- Fatty acid elongation: 2, 2
- Valine, leucine and isoleucine biosynthesis: 2, 1
- Cyanoamino acid metabolism: 2, 1
- Biosynthesis of unsaturated fatty acids: 1, 8
- Puromycin biosynthesis: 1, 1
- Steroid hormone biosynthesis: 1, 3
- Polyketide sugar unit biosynthesis: 1, 1
- Biosynthesis of vancomycin group antibiotics: 1, 1
- N-Glycan biosynthesis: 1, 3
- lactose degradation II: 1, 5
- cyanate degradation: 1, 4
- Biosynthesis of ansamycins: 1, 3
- enterobacterial common antigen biosynthesis: 1, 2
- citrate lyase activation: 1, 2
- Drug metabolism - cytochrome P450: 1, 1
- trehalose degradation I (low osmolarity): 1, 1
- glycerol degradation V: 1, 4
- Glycosphingolipid biosynthesis - ganglio series: 1, 4
- Citrate cycle (TCA cycle): 1, 2
- superpathway of seleno-compound metabolism: 1, 3
- Butirosin and neomycin biosynthesis: 1, 2
- Lysine degradation: 1, 1
- acetyl-CoA fermentation to butanoate II: 1, 1
- ribose phosphorylation: 1, 1
- superpathway of (Kdo)2-lipid A biosynthesis: 1, 1
- Penicillin and cephalosporin biosynthesis: 1, 1
- rubber biosynthesis: 1, 0
- L-lysine biosynthesis I: 1, 0
- mevalonate pathway II (archaea): 1, 0
- poly(ribitol phosphate) wall teichoic acid biosynthesis I (B. subtilis): 1, 0
- superpathway of phospholipid biosynthesis I (bacteria): 1, 0
- L-methionine biosynthesis IV (archaea): 1, 0
- Bisphenol degradation: 1, 0
- nitrate reduction I (denitrification): 1, 0
- 4-aminophenol degradation: 1, 0
- iron reduction and absorption: 1, 0
- oleoresin monoterpene volatiles biosynthesis: 1, 0
- nitrate reduction V (assimilatory): 1, 0
- Synthesis and degradation of ketone bodies: 1, 0
- Carbon fixation pathways in prokaryotes: 1, 0
- nitrogen fixation I (ferredoxin): 1, 0
- assimilatory sulfate reduction II: 1, 0

Biomass reaction Biomass Reaction: 0.4 Protein biosynthesis + 0.15 RNA transcription + 0.05 DNA replication + 0.05 Lipid + 0.2 Cell Wall polymer + 0.2 Cofactor Pool + 20 H2O + 20 ATP => Biomass + 20 ADP + 20 Phosphate